AGORA2 Enterococcus faecalis B1376: Starch and sucrose metabolism
Organism: Enterococcus faecalis B1376
10 reactions and 12 genes.

- cellobiose + Water => 2 D-glucose in the cytosol. 1,4-beta-D-Glucan glucohydrolase (EC 3.2.1.21), encoded by QAK_RS06815 or QAK_RS16245 or QAK_RS05065 or QAK_RS05040. MetaNetX MNXR6106.
- Water + alpha-Methyl-D-glucoside <=> D-glucose + methanol in the cytosol. beta-glucosidase (methyl-alpha-D-glucoside) (EC 3.2.1.21), encoded by QAK_RS05040 or QAK_RS05065 or QAK_RS16245 or QAK_RS06815. MetaNetX MNXR94312.
- Water + beta-Methylglucoside <=> D-glucose + methanol in the cytosol. beta-glucosidase (EC 3.2.1.21), encoded by QAK_RS16245 or QAK_RS05065 or QAK_RS05040 or QAK_RS06815. MetaNetX MNXR94313.
- Maltose + hydrogenphosphate <=> beta D-Glucose 1-phosphate + D-glucose in the cytosol. Maltose phosphorylase (EC 2.4.1.8), encoded by unknown gene and QAK_RS15940. MetaNetX MNXR93724.
- hydrogenphosphate + Trehalose <=> beta D-Glucose 1-phosphate + D-glucose in the cytosol. alpha,alpha-Trehalose:orthophosphate beta-D-glucosyltransferase (EC 2.4.1.64), encoded by unknown gene and QAK_RS15940. MetaNetX MNXR93767.
- Water + Sucrose 6-phosphate => D-Fructose + D-Glucose 6-phosphate in the cytosol. beta-fructofuranosidase (EC 3.2.1.26), no gene assigned. MetaNetX MNXR82862.
- hydrogenphosphate + alpha,alpha-Trehalose 6-phosphate <=> D-Glucose 1-phosphate + D-Glucose 6-phosphate in the cytosol. trehalose 6-phosphate:phosphate b-D-glucosyltransferase (EC 2.4.1.216), encoded by QAK_RS18020. MetaNetX MNXR70913.
- Water + Maltose => 2 D-glucose in the cytosol. Alpha-Glucosidase (EC 3.2.1.20), encoded by QAK_RS05590 or QAK_RS07835. KEGG R00028; MetaNetX MNXR101350.
- Water + Maltose 6-phosphate => D-Glucose 6-phosphate + D-glucose in the cytosol. maltose-6-phosphate hydrolase (EC 3.2.1.122), no gene assigned. MetaNetX MNXR93691.
- Acetyl-CoA + Maltose <=> Acetyl-maltose + Coenzyme A in the cytosol. maltose O-acetyltransferase (EC 2.3.1.79), encoded by QAK_RS04205 or QAK_RS18735 or QAK_RS17075 or QAK_RS16895. MetaNetX MNXR3392.

Genes: QAK_RS06815, QAK_RS16245, QAK_RS05065, QAK_RS05040, QAK_RS05590, QAK_RS07835, QAK_RS04205, QAK_RS18735, QAK_RS17075, QAK_RS16895, QAK_RS15940, QAK_RS18020